D2M02 (sirno/niche_expansion_data): Transport
Organism: an organism or community that the file does not name
73 reactions and 65 genes.
The model file names no subsystems; reactions are grouped by the subsystem or pathway that their identifiers have in BiGG, VMH, KEGG or MetaCyc, so a group may be only a fragment of its pathway.

1. 3  AMP transport inout via proton symport (3AMPt6)
   3'-AMP [extracellular space] + H+ [extracellular space] <-> H+ [cytosol] + 3'-AMP [cytosol]

2. 3  CMP transport in via proton symport (3CMPt6)
   3'-cmp [extracellular space] + H+ [extracellular space] <-> H+ [cytosol] + 3'-cmp [cytosol]

3. Guanosine 3  phsophate transport inout via proton symport (3GMPt6)
   3'-GMP [extracellular space] + H+ [extracellular space] <-> H+ [cytosol] + 3'-GMP [cytosol]

4. 3  UMP transport in via proton symport (3UMPt6)
   3'-UMP [extracellular space] + H+ [extracellular space] <-> H+ [cytosol] + 3'-UMP [cytosol]

5. 5 Methylthio D ribose transport inout via proton symport (5MTRt2)
   5-Methylthio-D-ribose [extracellular space] + H+ [extracellular space] <-> 5-Methylthio-D-ribose [cytosol] + H+ [cytosol]

6. N-Acetyl-D-glucosamine transport via PEP:Pyr PTS (ACGApts)
   Phosphoenolpyruvate [cytosol] + N-Acetyl-D-glucosamine [extracellular space] -> N-Acetyl-D-glucosamine 6-phosphate [cytosol] + Pyruvate [cytosol]
   Genes: SEED_fig_6666666_304731_peg_1024 or (SEED_fig_6666666_304731_peg_1024 and SEED_fig_6666666_304731_peg_1534)

7. L aspartate reversible transport via proton symport (ASPt2r)
   L-Aspartate [extracellular space] + H+ [extracellular space] <-> L-Aspartate [cytosol] + H+ [cytosol]
   Genes: SEED_fig_6666666_304731_peg_1946

8. Cadminum transport out via antiport (CD2t4)
   Cadmium [cytosol] + H+ [extracellular space] + Potassium [extracellular space] -> H+ [cytosol] + Potassium [cytosol] + Cadmium [extracellular space]

9. Choline transport via ABC system (CHLabc)
   ATP [cytosol] + H2O [cytosol] + Choline [extracellular space] -> ADP [cytosol] + Choline [cytosol] + H+ [cytosol] + Phosphate [cytosol]
   Genes: SEED_fig_6666666_304731_peg_21

10. Choline sulfate transport in via ABC system (CHOLSabc_1)
   ATP [cytosol] + H2O [cytosol] + Choline sulfate [extracellular space] -> ADP [cytosol] + H+ [cytosol] + Phosphate [cytosol] + Choline sulfate [cytosol]
   Genes: SEED_fig_6666666_304731_peg_21

11. Chromate transport out via proton antiport (CRO4t3)
   H+ [extracellular space] + Chromate [cytosol] -> H+ [cytosol] + Chromate [extracellular space]

12. D-alanine transport via proton symport (DALAt2r)
   D-Alanine [extracellular space] + H+ [extracellular space] <-> D-Alanine [cytosol] + H+ [cytosol]
   Genes: SEED_fig_6666666_304731_peg_2278 or SEED_fig_6666666_304731_peg_451

13. Dodecanoate transport via proton symport (DDCAt2pp)
   Dodecanoate (n-C12:0) [periplasm] + H+ [periplasm] -> Dodecanoate (n-C12:0) [cytosol] + H+ [cytosol]
   Genes: SEED_fig_6666666_304731_peg_611

14. Dextrin transport in via proton symport (DEXTRINt2)
   H+ [extracellular space] + Dextrin [extracellular space] -> H+ [cytosol] + Dextrin [cytosol]

15. D-serine transport via proton symport (DSERt2)
   H+ [extracellular space] + D-Serine [extracellular space] <-> H+ [cytosol] + D-Serine [cytosol]
   Genes: SEED_fig_6666666_304731_peg_2278

16. Iron (II) transport via ABC system (FE2abc)
   ATP [cytosol] + H2O [cytosol] + Fe2+ [extracellular space] -> ADP [cytosol] + Fe2+ [cytosol] + H+ [cytosol] + Phosphate [cytosol]
   Genes: SEED_fig_6666666_304731_peg_237 or SEED_fig_6666666_304731_peg_316 or SEED_fig_6666666_304731_peg_645

17. Iron (III) transport via ABC system (FE3abc), EC 3.6.3.30
   ATP [cytosol] + H2O [cytosol] + Fe3+ [extracellular space] -> ADP [cytosol] + Fe3+ [cytosol] + H+ [cytosol] + Phosphate [cytosol]
   Genes: SEED_fig_6666666_304731_peg_1514 or SEED_fig_6666666_304731_peg_2764 or SEED_fig_6666666_304731_peg_2765 or SEED_fig_6666666_304731_peg_3201 or (SEED_fig_6666666_304731_peg_2764 and SEED_fig_6666666_304731_peg_2765) or (SEED_fig_6666666_304731_peg_2765 and SEED_fig_6666666_304731_peg_3201)

18. D-fructose transport via PEP:Pyr PTS (FRUpts)
   Phosphoenolpyruvate [cytosol] + D-Fructose [extracellular space] -> D-Fructose 1-phosphate [cytosol] + Pyruvate [cytosol]
   Genes: SEED_fig_6666666_304731_peg_1024 or SEED_fig_6666666_304731_peg_1536 or (SEED_fig_6666666_304731_peg_1024 and SEED_fig_6666666_304731_peg_1534) or (SEED_fig_6666666_304731_peg_1024 and SEED_fig_6666666_304731_peg_1534 and SEED_fig_6666666_304731_peg_1536)

19. D galactose transport in via proton symport (GALt2)
   D-Galactose [extracellular space] + H+ [extracellular space] -> D-Galactose [cytosol] + H+ [cytosol]
   Genes: SEED_fig_6666666_304731_peg_2207

20. D-galacturonate transport via proton symport, reversible (GALURt2r)
   D-Galacturonate [extracellular space] + H+ [extracellular space] <-> D-Galacturonate [cytosol] + H+ [cytosol]
   Genes: SEED_fig_6666666_304731_peg_1524

21. D-glucosamine transport via PEP:Pyr PTS (GAMpts)
   Phosphoenolpyruvate [cytosol] + D-Glucosamine [extracellular space] -> D-Glucosamine 6-phosphate [cytosol] + Pyruvate [cytosol]
   Genes: SEED_fig_6666666_304731_peg_1024 or (SEED_fig_6666666_304731_peg_1024 and SEED_fig_6666666_304731_peg_1534)

22. D-glucose transport via PEP:Pyr PTS (GLCpts)
   Phosphoenolpyruvate [cytosol] + D-Glucose [extracellular space] -> D-Glucose 6-phosphate [cytosol] + Pyruvate [cytosol]
   Genes: SEED_fig_6666666_304731_peg_1024 or (SEED_fig_6666666_304731_peg_1024 and SEED_fig_6666666_304731_peg_1534)

23. D-glucuronate transport via proton symport, reversible (GLCURt2r)
   D-Glucuronate [extracellular space] + H+ [extracellular space] <-> D-Glucuronate [cytosol] + H+ [cytosol]
   Genes: SEED_fig_6666666_304731_peg_1524

24. L-glutamine transport via ABC system (GLNabc), EC 3.6.3.21
   ATP [cytosol] + H2O [cytosol] + L-Glutamine [extracellular space] -> ADP [cytosol] + L-Glutamine [cytosol] + H+ [cytosol] + Phosphate [cytosol]
   Genes: SEED_fig_6666666_304731_peg_1545 or (SEED_fig_6666666_304731_peg_1294 and SEED_fig_6666666_304731_peg_2262)

25. L glutamate transport via proton symport  reversible (GLUt2r)
   L-Glutamate [extracellular space] + H+ [extracellular space] <-> L-Glutamate [cytosol] + H+ [cytosol]
   Genes: SEED_fig_6666666_304731_peg_1946 or SEED_fig_6666666_304731_peg_54

26. Na+/glutamate symport (GLUt4)
   L-Glutamate [extracellular space] + Sodium [extracellular space] -> L-Glutamate [cytosol] + Sodium [cytosol]
   Genes: SEED_fig_6666666_304731_peg_1946

27. Glycine betaine transport via proton symport, reversible (GLYBt2r)
   Glycine betaine [extracellular space] + H+ [extracellular space] <-> Glycine betaine [cytosol] + H+ [cytosol]

28. Hexadecanoate transport via proton symport (HDCAt2pp)
   H+ [periplasm] + Hexadecanoate (n-C16:0) [periplasm] -> H+ [cytosol] + Hexadecanoate (n-C16:0) [cytosol]
   Genes: SEED_fig_6666666_304731_peg_3033

29. L-histidine transport via ABC system (HISabc), EC 3.6.3.21
   ATP [cytosol] + H2O [cytosol] + L-Histidine [extracellular space] -> ADP [cytosol] + H+ [cytosol] + L-Histidine [cytosol] + Phosphate [cytosol]
   Genes: SEED_fig_6666666_304731_peg_356

30. Inositol transport in via ABC transport (INSTabc)
   ATP [cytosol] + H2O [cytosol] + Myo-Inositol [extracellular space] -> ADP [cytosol] + H+ [cytosol] + Myo-Inositol [cytosol] + Phosphate [cytosol]
   Genes: SEED_fig_6666666_304731_peg_1545

31. Inositol transport in via proton symport (INSTt2)
   H+ [extracellular space] + Myo-Inositol [extracellular space] <-> H+ [cytosol] + Myo-Inositol [cytosol]

32. Potassium transport via uniport (facilitated diffusion) (Kt1)
   Potassium [extracellular space] -> Potassium [cytosol]
   Genes: SEED_fig_6666666_304731_peg_3271

33. L lysine transport out via proton antiport reversible (LYSt3r)
   L-Lysine [cytosol] + H+ [extracellular space] -> H+ [cytosol] + L-Lysine [extracellular space]
   Genes: SEED_fig_6666666_304731_peg_2298

34. Malate HNa lactate antiporter (MALt10)
   L-Lactate [cytosol] + Sodium [cytosol] + 2 H+ [extracellular space] + L-Malate [extracellular space] -> 2 H+ [cytosol] + L-Malate [cytosol] + L-Lactate [extracellular space] + Sodium [extracellular space]
   Genes: SEED_fig_6666666_304731_peg_2484

35. MAN1P transport inout via proton symport (MAN1Pt6)
   H+ [extracellular space] + D-Mannose 1-phosphate [extracellular space] <-> H+ [cytosol] + D-Mannose 1-phosphate [cytosol]

36. D-mannose transport via PEP:Pyr PTS (MANpts)
   Phosphoenolpyruvate [cytosol] + D-Mannose [extracellular space] -> D-Mannose 6-phosphate [cytosol] + Pyruvate [cytosol]
   Genes: SEED_fig_6666666_304731_peg_1024 or (SEED_fig_6666666_304731_peg_1024 and SEED_fig_6666666_304731_peg_1534)

37. L-methionine transport via ABC system (METabc)
   ATP [cytosol] + H2O [cytosol] + L-Methionine [extracellular space] -> ADP [cytosol] + H+ [cytosol] + L-Methionine [cytosol] + Phosphate [cytosol]
   Genes: SEED_fig_6666666_304731_peg_3474 or SEED_fig_6666666_304731_peg_356

38. L methionine S oxide transport via ABC system (METSabc)
   ATP [cytosol] + H2O [cytosol] + L Methionine S oxide [extracellular space] -> ADP [cytosol] + H+ [cytosol] + Phosphate [cytosol] + L Methionine S oxide [cytosol]
   Genes: SEED_fig_6666666_304731_peg_3474 or SEED_fig_6666666_304731_peg_356

39. Magnesium transport in/out via permease (no H+) (MGt5)
   Magnesium [extracellular space] -> Magnesium [cytosol]
   Genes: SEED_fig_6666666_304731_peg_1533 or SEED_fig_6666666_304731_peg_347

40. Manganese transport via ABC system (MNabc), EC 3.6.3.35
   ATP [cytosol] + H2O [cytosol] + Mn2+ [extracellular space] -> ADP [cytosol] + H+ [cytosol] + Mn2+ [cytosol] + Phosphate [cytosol]
   Genes: SEED_fig_6666666_304731_peg_3010 or SEED_fig_6666666_304731_peg_3200 or SEED_fig_6666666_304731_peg_3201

41. Manganese transport in via proton symport (MNt2)
   H+ [extracellular space] + Mn2+ [extracellular space] -> H+ [cytosol] + Mn2+ [cytosol]
   Genes: SEED_fig_6666666_304731_peg_2215

42. Molybdate transport via ABC system (MOBDabc), EC 3.6.3.29
   ATP [cytosol] + H2O [cytosol] + Molybdate [extracellular space] -> ADP [cytosol] + H+ [cytosol] + Molybdate [cytosol] + Phosphate [cytosol]
   Genes: SEED_fig_6666666_304731_peg_2368 or SEED_fig_6666666_304731_peg_2369 or (SEED_fig_6666666_304731_peg_2368 and SEED_fig_6666666_304731_peg_2369)

43. Methanesulfonate transport via ABC system (MSO3abc)
   ATP [cytosol] + H2O [cytosol] + Methanesulfonate [extracellular space] -> ADP [cytosol] + H+ [cytosol] + Methanesulfonate [cytosol] + Phosphate [cytosol]
   Genes: SEED_fig_6666666_304731_peg_1514

44. NADH: quinone oxidoreductas, NQR-type (NADHNQR)
   4 H+ [cytosol] + Sodium [cytosol] + Nicotinamide adenine dinucleotide - reduced [cytosol] + Ubiquinone-8 [cytosol] -> Nicotinamide adenine dinucleotide [cytosol] + Ubiquinol-8 [cytosol] + 3 H+ [periplasm] + Sodium [periplasm]
   Genes: SEED_fig_6666666_304731_peg_128 and SEED_fig_6666666_304731_peg_129 and SEED_fig_6666666_304731_peg_130 and SEED_fig_6666666_304731_peg_131 and SEED_fig_6666666_304731_peg_132 and SEED_fig_6666666_304731_peg_133

45. Ammonia ireversible transport (periplasm) (NH4tpp_1)
   H+ [periplasm] + Ammonium [periplasm] -> H+ [cytosol] + Ammonium [cytosol]
   Genes: SEED_fig_6666666_304731_peg_2148

46. Nickel transport via ABC system (NIabc), EC 3.6.3.24
   ATP [cytosol] + H2O [cytosol] + Nickel [extracellular space] -> ADP [cytosol] + H+ [cytosol] + Nickel [cytosol] + Phosphate [cytosol]
   Genes: SEED_fig_6666666_304731_peg_987

47. Nitrate transport in via proton symport (NO3t2)
   H+ [extracellular space] + Nitrate [extracellular space] -> H+ [cytosol] + Nitrate [cytosol]

48. O-antigen unit (O5) translocase (OAO5t3pp)
   H+ [periplasm] + Undecaprenyl diphosphate galactose-rhamnose-mannose-abequose-acetyl [cytosol] -> H+ [cytosol] + Undecaprenyl diphosphate galactose-rhamnose-mannose-abequose-acetyl [periplasm]

49. O-antigen unit (O5) translocase (OAO5t3ex)
   Undecaprenyl diphosphate galactose-rhamnose-mannose-abequose-acetyl [periplasm] -> Undecaprenyl diphosphate galactose-rhamnose-mannose-abequose-acetyl [extracellular space]

50. Octadecanoate transport via proton symport (OCDCAt2pp)
   H+ [periplasm] + Octadecanoate (n-C18:0) [periplasm] -> H+ [cytosol] + Octadecanoate (n-C18:0) [cytosol]
   Genes: SEED_fig_6666666_304731_peg_2513

51. Octadecenoate transport via proton symport (OCDCEAt2pp)
   H+ [periplasm] + Octadecenoate (n-C18:1) [periplasm] -> H+ [cytosol] + Octadecenoate (n-C18:1) [cytosol]
   Genes: SEED_fig_6666666_304731_peg_2513

52. Phosphate transport via ABC system (PIabc), EC 3.6.3.27
   ATP [cytosol] + H2O [cytosol] + Phosphate [extracellular space] -> ADP [cytosol] + H+ [cytosol] + 2 Phosphate [cytosol]
   Genes: SEED_fig_6666666_304731_peg_1545 or SEED_fig_6666666_304731_peg_1671

53. L-proline transport via ABC system (PROabc)
   ATP [cytosol] + H2O [cytosol] + L-Proline [extracellular space] -> ADP [cytosol] + H+ [cytosol] + Phosphate [cytosol] + L-Proline [cytosol]
   Genes: SEED_fig_6666666_304731_peg_1545 or SEED_fig_6666666_304731_peg_21

54. Putrescine transport via ABC system (PTRCabc), EC 3.6.3.31
   ATP [cytosol] + H2O [cytosol] + Putrescine [extracellular space] -> ADP [cytosol] + H+ [cytosol] + Phosphate [cytosol] + Putrescine [cytosol]
   Genes: SEED_fig_6666666_304731_peg_800 or SEED_fig_6666666_304731_peg_987

55. QUINtex
   Quinate [extracellular space] <-> Quinate [periplasm]
   Genes: SEED_fig_6666666_304731_peg_838

56. Ferredoxin:NAD oxidoreductase ( 2 protons traslocation) (RNF)
   3 H+ [cytosol] + Nicotinamide adenine dinucleotide [cytosol] + Ferredoxin (reduced form 4:2) [cytosol] -> Nicotinamide adenine dinucleotide - reduced [cytosol] + 2 H+ [extracellular space] + Ferredoxin (oxidized form 4:2) [cytosol]
   Genes: SEED_fig_6666666_304731_peg_2852 and SEED_fig_6666666_304731_peg_2853 and SEED_fig_6666666_304731_peg_2854 and SEED_fig_6666666_304731_peg_2855 and SEED_fig_6666666_304731_peg_2856 and SEED_fig_6666666_304731_peg_2857

57. L-serine transport via ABC system (periplasm) (SERabcpp)
   ATP [cytosol] + H2O [cytosol] + L-Serine [periplasm] -> ADP [cytosol] + H+ [cytosol] + Phosphate [cytosol] + L-Serine [cytosol]
   Genes: SEED_fig_6666666_304731_peg_1800

58. Sulfate transport in via proton symport (SO4t2)
   H+ [extracellular space] + Sulfate [extracellular space] -> H+ [cytosol] + Sulfate [cytosol]
   Genes: SEED_fig_6666666_304731_peg_125

59. Spermidine transport via ABC system (SPMDabc), EC 3.6.3.31
   ATP [cytosol] + H2O [cytosol] + Spermidine [extracellular space] -> ADP [cytosol] + H+ [cytosol] + Phosphate [cytosol] + Spermidine [cytosol]
   Genes: SEED_fig_6666666_304731_peg_3010 or SEED_fig_6666666_304731_peg_800 or SEED_fig_6666666_304731_peg_987

60. Sulfur diffusion (St)
   Sulfur [extracellular space] <-> Sulfur [cytosol]
   Genes: none (spontaneous)

61. Sucrose transport via PEP:Pyr PTS (SUCpts)
   Phosphoenolpyruvate [cytosol] + Sucrose [extracellular space] -> Pyruvate [cytosol] + Sucrose 6-phosphate [cytosol]
   Genes: SEED_fig_6666666_304731_peg_1024 or (SEED_fig_6666666_304731_peg_1024 and SEED_fig_6666666_304731_peg_1534)

62. Sulfate transport via ABC system (SULabc), EC 3.6.3.25
   ATP [cytosol] + H2O [cytosol] + Sulfate [extracellular space] -> ADP [cytosol] + H+ [cytosol] + Phosphate [cytosol] + Sulfate [cytosol]
   Genes: SEED_fig_6666666_304731_peg_1545 or SEED_fig_6666666_304731_peg_2368 or SEED_fig_6666666_304731_peg_2369 or (SEED_fig_6666666_304731_peg_1330 and SEED_fig_6666666_304731_peg_1545) or (SEED_fig_6666666_304731_peg_2368 and SEED_fig_6666666_304731_peg_2369)

63. Thymine transport inout via proton symport (THMt6)
   H+ [extracellular space] + Thymine [extracellular space] <-> H+ [cytosol] + Thymine [cytosol]

64. L threonine reversible transport via proton symport (THRt2r)
   H+ [extracellular space] + L-Threonine [extracellular space] <-> H+ [cytosol] + L-Threonine [cytosol]
   Genes: SEED_fig_6666666_304731_peg_2759

65. Thiosulfate transport via ABC system (TSULabc), EC 3.6.3.25
   ATP [cytosol] + H2O [cytosol] + Thiosulfate [extracellular space] -> ADP [cytosol] + H+ [cytosol] + Phosphate [cytosol] + Thiosulfate [cytosol]
   Genes: SEED_fig_6666666_304731_peg_1545 or SEED_fig_6666666_304731_peg_2368 or SEED_fig_6666666_304731_peg_2369 or (SEED_fig_6666666_304731_peg_2368 and SEED_fig_6666666_304731_peg_2369)

66. Tetradecanoate transport via proton symport (TTDCAt2pp)
   H+ [periplasm] + Tetradecanoate (n-C14:0) [periplasm] -> H+ [cytosol] + Tetradecanoate (n-C14:0) [cytosol]
   Genes: SEED_fig_6666666_304731_peg_611

67. Zinc transport via ABC system (ZNabc), EC 3.6.3.5
   ATP [cytosol] + H2O [cytosol] + Zinc [extracellular space] -> ADP [cytosol] + H+ [cytosol] + Phosphate [cytosol] + Zinc [cytosol]
   Genes: SEED_fig_6666666_304731_peg_2986 or SEED_fig_6666666_304731_peg_3010 or SEED_fig_6666666_304731_peg_3200 or SEED_fig_6666666_304731_peg_3201

68. Acetoin transport via ABC system (ACTNabc)
   ATP [cytosol] + H2O [cytosol] + R Acetoin [extracellular space] -> ADP [cytosol] + H+ [cytosol] + Phosphate [cytosol] + R Acetoin [cytosol]
   Genes: SEED_fig_6666666_304731_peg_2258 and SEED_fig_6666666_304731_peg_2303 and SEED_fig_6666666_304731_peg_2837

69. Acetoin efflux  via ABC system (ACTNabc1)
   ATP [cytosol] + H2O [cytosol] + R Acetoin [cytosol] -> ADP [cytosol] + H+ [cytosol] + Phosphate [cytosol] + R Acetoin [extracellular space]
   Genes: SEED_fig_6666666_304731_peg_2258 and SEED_fig_6666666_304731_peg_2303 and SEED_fig_6666666_304731_peg_2837

70. Cobalt transport via ABC system (COabc)
   ATP [cytosol] + H2O [cytosol] + Co2+ [extracellular space] -> ADP [cytosol] + Co2+ [cytosol] + H+ [cytosol] + Phosphate [cytosol]
   Genes: SEED_fig_6666666_304731_peg_2321

71. Cobalt (Co+2) transport via diffusion (extracellular to cytoplasm) (COBALTt5)
   Co2+ [cytosol] <-> Co2+ [extracellular space]
   Genes: SEED_fig_6666666_304731_peg_347

72. D-ribose transport via ABC system (RIBabc), EC 3.6.3.17
   ATP [cytosol] + H2O [cytosol] + D-Ribose [extracellular space] -> ADP [cytosol] + H+ [cytosol] + Phosphate [cytosol] + D-Ribose [cytosol]
   Genes: SEED_fig_6666666_304731_peg_831 or (SEED_fig_6666666_304731_peg_1679 and SEED_fig_6666666_304731_peg_831) or (SEED_fig_6666666_304731_peg_2204 and SEED_fig_6666666_304731_peg_831) or (SEED_fig_6666666_304731_peg_831 and SEED_fig_6666666_304731_peg_832)

73. D ribose transport out via ABC system (RIBabc1)
   ATP [cytosol] + H2O [cytosol] + D-Ribose [cytosol] -> ADP [cytosol] + H+ [cytosol] + Phosphate [cytosol] + D-Ribose [extracellular space]
   Genes: SEED_fig_6666666_304731_peg_2204 and SEED_fig_6666666_304731_peg_831

Genes: SEED_fig_6666666_304731_peg_1024, SEED_fig_6666666_304731_peg_1534, SEED_fig_6666666_304731_peg_2258, SEED_fig_6666666_304731_peg_2303, SEED_fig_6666666_304731_peg_2837, SEED_fig_6666666_304731_peg_1946, SEED_fig_6666666_304731_peg_21, SEED_fig_6666666_304731_peg_2321, SEED_fig_6666666_304731_peg_347, SEED_fig_6666666_304731_peg_2278, SEED_fig_6666666_304731_peg_451, SEED_fig_6666666_304731_peg_611, SEED_fig_6666666_304731_peg_237, SEED_fig_6666666_304731_peg_316, SEED_fig_6666666_304731_peg_645, SEED_fig_6666666_304731_peg_1514, SEED_fig_6666666_304731_peg_2764, SEED_fig_6666666_304731_peg_2765, SEED_fig_6666666_304731_peg_3201, SEED_fig_6666666_304731_peg_1536, SEED_fig_6666666_304731_peg_2207, SEED_fig_6666666_304731_peg_1524, SEED_fig_6666666_304731_peg_1545, SEED_fig_6666666_304731_peg_1294, SEED_fig_6666666_304731_peg_2262, SEED_fig_6666666_304731_peg_54, SEED_fig_6666666_304731_peg_3033, SEED_fig_6666666_304731_peg_356, SEED_fig_6666666_304731_peg_3271, SEED_fig_6666666_304731_peg_2298, SEED_fig_6666666_304731_peg_2484, SEED_fig_6666666_304731_peg_3474, SEED_fig_6666666_304731_peg_1533, SEED_fig_6666666_304731_peg_3010, SEED_fig_6666666_304731_peg_3200, SEED_fig_6666666_304731_peg_2215, SEED_fig_6666666_304731_peg_2368, SEED_fig_6666666_304731_peg_2369, SEED_fig_6666666_304731_peg_128, SEED_fig_6666666_304731_peg_129, SEED_fig_6666666_304731_peg_130, SEED_fig_6666666_304731_peg_131, SEED_fig_6666666_304731_peg_132, SEED_fig_6666666_304731_peg_133, SEED_fig_6666666_304731_peg_2148, SEED_fig_6666666_304731_peg_987, SEED_fig_6666666_304731_peg_2513, SEED_fig_6666666_304731_peg_1671, SEED_fig_6666666_304731_peg_800, SEED_fig_6666666_304731_peg_838, SEED_fig_6666666_304731_peg_831, SEED_fig_6666666_304731_peg_1679, SEED_fig_6666666_304731_peg_2204, SEED_fig_6666666_304731_peg_832, SEED_fig_6666666_304731_peg_2852, SEED_fig_6666666_304731_peg_2853, SEED_fig_6666666_304731_peg_2854, SEED_fig_6666666_304731_peg_2855, SEED_fig_6666666_304731_peg_2856, SEED_fig_6666666_304731_peg_2857, SEED_fig_6666666_304731_peg_1800, SEED_fig_6666666_304731_peg_125, SEED_fig_6666666_304731_peg_1330, SEED_fig_6666666_304731_peg_2759, SEED_fig_6666666_304731_peg_2986